One subsystem of Lactobacillus paracasei subsp. paracasei Lpp226 (Tjmoutinho/Lactobacillus), a genome-scale metabolic model of Lacticaseibacillus paracasei subsp. paracasei Lpp226: 8 reactions and 7 genes.
The model file names no subsystems; reactions are grouped by the subsystem or pathway that their identifiers have in BiGG, VMH, KEGG or MetaCyc, so a group may be only a fragment of its pathway.

- 2-Oxoglutarate + N-acetyl-LL-2,6-diaminopimelate <-> L-Glutamate + L-2-Acetamido-6-oxopimelate in the cytosol. Acetyl-L,L-diaminopimelate aminotransferase (EC 2.6.1.-), encoded by 1256226_._3_._peg_._241 or 1256226_._3_._peg_._508.
- H2O + Acetyl-CoA + tetrahydrodipicolinate <-> CoA + L-2-Acetamido-6-oxopimelate in the cytosol. Acetyl-CoA:L-2,3,4,5-tetrahydrodipicolinate N2-acetyltransferase (EC 2.3.1.89), encoded by 1256226_._3_._peg_._277.
- H2O + N-acetyl-LL-2,6-diaminopimelate <-> Acetate + LL-2,6-Diaminopimelate in the cytosol. N6-Acetyl-LL-2,6-diaminoheptanedioate amidohydrolase (EC 3.5.1.47), encoded by 1256226_._3_._peg_._278 or 1256226_._3_._peg_._279.
- LL-2,6-Diaminopimelate <-> meso-2,6-Diaminopimelate in the cytosol. LL-2,6-Diaminoheptanedioate 2-epimerase (EC 5.1.1.7), encoded by 1256226_._3_._peg_._274.
- H+ + meso-2,6-Diaminopimelate <-> CO2 + L-Lysine in the cytosol. meso-2,6-diaminoheptanedioate carboxy-lyase (L-lysine-forming) (EC 4.1.1.20), encoded by 1256226_._3_._peg_._276.
- ATP + meso-2,6-Diaminopimelate + UDP-N-acetylmuramoyl-L-alanyl-D-glutamate -> ADP + Phosphate + H+ + UDP-N-acetylmuramoyl-L-alanyl-D-gamma-glutamyl-meso-2-6-diaminopimelate in the cytosol. UDP-N-acetylmuramoyl-L-alanyl-D-glutamate:(L)-meso-2,6-diaminoheptanedioate gamma-ligase (ADP-forming) (EC 6.3.2.13), no gene assigned.
- ATP + Ala-Ala + UDP-N-acetylmuramoyl-L-alanyl-D-gamma-glutamyl-meso-2-6-diaminopimelate -> ADP + Phosphate + H+ + UDP-N-acetylmuramoyl-L-alanyl-D-glutamyl-6-carboxy-L-lysyl-D-alanyl- D-alanine in the cytosol. UDP-N-acetylmuramoyl-L-alanyl-D-glutamyl-meso-2,6-diaminoheptanedioate:D-alanyl-D-alanine ligase(ADP-forming) (EC 6.3.2.10, 6.3.2.15), no gene assigned.
- L-2-Amino-6-oxopimelate -> H2O + H+ + tetrahydrodipicolinate in the cytosol. rxn03012 (EC 3.5.99.-), no gene assigned.

Genes: 1256226_._3_._peg_._241, 1256226_._3_._peg_._508, 1256226_._3_._peg_._277, 1256226_._3_._peg_._274, 1256226_._3_._peg_._278, 1256226_._3_._peg_._279, 1256226_._3_._peg_._276

Subsystem: Lysine biosynthesis